De Novo Triacylglycerol Biosynthesis TG(22:0/a-25:0/i-15:0) (SMP0036470, PW037372)

Organism: Homo sapiens
Category: Metabolic

Description:
A triglyceride (TG, triacylglycerol, TAG, or triacylglyceride) is an ester derived from glycerol and three fatty acids. Triglycerides are the main constituents of body fat in humans and other animals, as well as vegetable fat. They are also present in the blood to enable the bidirectional transference of adipose fat and blood glucose from the liver, and are a major component of human skin oils. (Wikipedia) De novo biosynthesis of triglycerides is also known as the phosphatidic acid pathway, and it is mainly associated with the liver and adipose tissue. All membrane-localized enzymes are coloured dark green in the image. First, dihydroxyacetone phosphate (or glycerone phosphate) from glycolysis is used by the cytosolic enzyme glycerol-3-phosphate dehydrogenase [NAD(+)] to synthesize sn-glycerol 3-phosphate. Second, the mitochondrial outer membrane enzyme glycerol-3-phosphate acyltransferase esterifies an acyl-group to the sn-1 position of sn-glycerol 3-phosphate to form 1-acyl-sn-glycerol 3-phosphate (lysophosphatidic acid or LPA). The next three steps are localized to the endoplasmic reticulum membrane. The enzyme 1-acyl-sn-glycerol-3-phosphate acyltransferase converts LPA into phosphatidic acid (1,2-diacyl-sn-glycerol 3-phosphate) by esterifying an acyl-group to the sn-2 position of the glycerol backbone. Next, magnesium-dependent phosphatidate phosphatase catalyzes the conversion of phosphatidic acid into diacylglycerol. Last, the enzyme diacylglycerol O-acyltransferase synthesizes triacylglycerol from diacylglycerol and a fatty acyl-CoA.

Steps:
1. NADH + Dihydroxyacetone phosphate + Hydrogen Ion => NAD + Glycerol 3-phosphate; catalyst: Glycerol-3-phosphate dehydrogenase [NAD(+)], cytoplasmic (GPD1)
2. Docosanoyl-CoA + Glycerol 3-phosphate => Coenzyme A + LPA(22:0/0:0); catalyst: Glycerol-3-phosphate acyltransferase 1, mitochondrial (GPAM)
3. Anteisopentacosanoyl-CoA + LPA(22:0/0:0) => Coenzyme A + PA(22:0/a-25:0); catalyst: 1-acyl-sn-glycerol-3-phosphate acyltransferase alpha (AGPAT1)
4. Water + PA(22:0/a-25:0) => DG(22:0/a-25:0/0:0) + Phosphate; catalyst: Phosphatidate phosphatase LPIN1 (LPIN1)
5. DG(22:0/a-25:0/0:0) + Isopentadecanoyl-CoA => Coenzyme A + TG(22:0/a-25:0/i-15:0); catalyst: Diacylglycerol O-acyltransferase 1 (DGAT1)

Linked pathways:
Glycolysis via Dihydroxyacetone phosphate

Proteins:
Glycerol-3-phosphate acyltransferase 1, mitochondrial (GPAM, Q9HCL2); Glycerol-3-phosphate dehydrogenase [NAD(+)], cytoplasmic (GPD1, P21695); 1-acyl-sn-glycerol-3-phosphate acyltransferase alpha (AGPAT1, Q99943); Diacylglycerol O-acyltransferase 1 (DGAT1, O75907); Phosphatidate phosphatase LPIN1 (LPIN1, Q14693)

Metabolites:
Anteisopentacosanoyl-CoA; Coenzyme A; DG(22:0/a-25:0/0:0); Dihydroxyacetone phosphate; Docosanoyl-CoA; Glycerol 3-phosphate; Hydrogen Ion; Isopentadecanoyl-CoA; LPA(22:0/0:0); NAD; NADH; PA(22:0/a-25:0); Phosphate; TG(22:0/a-25:0/i-15:0); Water

References:
PMID 18238778, PMID 21873652, PMID 16214399, PMID 8944226, PMID 24549054, PMID 7772607, PMID 14702039, PMID 17974005